AGORA2 Bacillus cereus BAG3X2 1: Fatty acid biosynthesis
Organism: Bacillus cereus BAG3X2 1
3 reactions and 2 genes.

1. 3-Hydroxy-OPC4-CoA :NAD+ Oxidoreductase (HOPC4OR)
   3-Hydroxy-OPC4-CoA + NAD+ <-> 3-Oxo-OPC4-CoA + H+ + NADH  (cytosol)
   Genes: WP_000486393.1 or IE3_RS02760

2. 3-Hydroxy-OPC6-CoA:NAD+ Oxidoreductase (HOPC6OR)
   3-Hydroxy-OPC6-CoA + NAD+ <-> 3-Oxo-OPC6-CoA + H+ + NADH  (cytosol)
   Genes: WP_000486393.1 or IE3_RS02760

3. 3-Hydroxy-OPC8-CoA:NAD+ Oxidoreductase (HOPC8OR)
   3-Hydroxy-OPC8-CoA + NAD+ <-> 3-Oxo-OPC8-CoA + H+ + NADH  (cytosol)
   Genes: WP_000486393.1 or IE3_RS02760